tetrapyrrole biosynthesis II (from glycine) in Neurospora crassa OR74A
Subsystem of iJDZ836_nc12v7 (ModelSEED/ModelSEEDDatabase), a genome-scale metabolic model of Neurospora crassa OR74A. It holds 4 reactions and 4 genes.

reaction | equation | compartment | EC | gene rule | PMID
5-AMINOLEVULINIC-ACID-SYNTHASE-RXN | glycine + succinyl-CoA + H+ → CO2 + 5-amino-levulinate + CoA | cytosol | 2.3.1.37 | NCU06189 | -
PORPHOBILSYNTH-RXN | 2 5-amino-levulinate → porphobilinogen + 2 H2O + H+ | cytosol | 4.2.1.24 | NCU01013 | -
OHMETHYLBILANESYN-RXN | 4 porphobilinogen + H2O → 4 ammonia + hydroxymethylbilane + 4 H+ | cytosol | 2.5.1.61 | NCU10292 | -
UROGENIIISYN-RXN | hydroxymethylbilane → uroporphyrinogen-III + H2O | cytosol | 4.2.1.75 | NCU02395 | -

Genes: NCU10292, NCU06189, NCU01013, NCU02395